Terpenoid backbone biosynthesis - Pyrococcus sp. NA2
KEGG pathway pyn00900
Organism: Pyrococcus sp. NA2 (Prokaryotes > Archaea > Methanobacteriota > Pyrococcus)
The steps and any description are KEGG's general ones. This genome's genes are matched to them by orthology.
Class: Metabolism > Metabolism of terpenoids and polyketides

Terpenoids, also known as isoprenoids, are a large class of natural products consisting of isoprene (C5) units. There are two biosynthetic pathways, the mevalonate pathway and the non-mevalonate pathway or the MEP/DOXP pathway, for the terpenoid building blocks: isopentenyl diphosphate (IPP) and dimethylallyl diphosphate (DMAPP). The action of prenyltransferases then generates higher-order building blocks: geranyl diphosphate (GPP), farsenyl diphosphate (FPP), and geranylgeranyl diphosphate (GGPP), which are the precursors of monoterpenoids (C10), sesquiterpenoids (C15), and diterpenoids (C20), respectively. Condensation of these building blocks gives rise to the precursors of sterols (C30) and carotenoids (C40). The MEP/DOXP pathway is absent in higher animals and fungi, but in green plants the MEP/DOXP and mevalonate pathways co-exist in separate cellular compartments. The MEP/DOXP pathway, operating in the plastids, is responsible for the formation of essential oil monoterpenes and linalyl acetate, some sesquiterpenes, diterpenes, and carotenoids and phytol. The mevalonate pathway, operating in the cytosol, gives rise to triterpenes, sterols, and most sesquiterpenes.

## C5 isoprenoid biosynthesis, mevalonate pathway, archaea (module M00849, complete in this genome)
Step 1: Acetyl-CoA <=> Acetoacetyl-CoA. 2 Acetyl-CoA <=> CoA + Acetoacetyl-CoA (R00238, EC 2.3.1.9). Catalysed by acetyl-CoA C-acetyltransferase: PNA2_1290.
Step 2: Acetoacetyl-CoA + Acetyl-CoA => (S)-3-Hydroxy-3-methylglutaryl-CoA. (S)-3-Hydroxy-3-methylglutaryl-CoA + CoA <=> Acetyl-CoA + H2O + Acetoacetyl-CoA (R01978, EC 2.3.3.10). Catalysed by hydroxymethylglutaryl-CoA synthase: PNA2_1291.
Step 3: (S)-3-Hydroxy-3-methylglutaryl-CoA => (R)-Mevalonate. (R)-Mevalonate + CoA + 2 NADP+ <=> (S)-3-Hydroxy-3-methylglutaryl-CoA + 2 NADPH + 2 H+ (R02082, EC 1.1.1.34). Catalysed by hydroxymethylglutaryl-CoA reductase (NADPH): PNA2_0404.
Step 4: (R)-Mevalonate => (R)-5-Phosphomevalonate. ATP + (R)-Mevalonate <=> ADP + (R)-5-Phosphomevalonate (R02245, EC 2.7.1.36). Catalysed by mevalonate kinase: PNA2_0207.
Step 5: (R)-5-Phosphomevalonate => trans-Anhydromevalonate 5-phosphate. (R)-5-Phosphomevalonate <=> trans-Anhydromevalonate 5-phosphate + H2O (R12894, EC 4.2.1.182). Catalysed by phosphomecalonate degydratase small subunit: PNA2_0962; phosphomecalonate degydratase large subunit: PNA2_0963.
Step 6: trans-Anhydromevalonate 5-phosphate => Isopentenyl phosphate. trans-Anhydromevalonate 5-phosphate <=> Isopentenyl phosphate + CO2 (R12895, EC 4.1.1.126). Catalysed by flavin prenyltransferase: PNA2_1538; anhydromevalonate phosphate decarboxylase: PNA2_1640.
Step 7: From the product of step 3: (R)-Mevalonate => (R)-Mevalonate 3-phosphate. Reaction R10779. No gene is listed for this step.
Step 8: (R)-Mevalonate 3-phosphate => (R)-Mevalonate 3,5-bisphosphate. Reaction R10780. No gene is listed for this step.
Step 9: (R)-Mevalonate 3,5-bisphosphate => Isopentenyl phosphate. Reaction R10781. No gene is listed for this step.
Step 10: Isopentenyl phosphate => Isopentenyl diphosphate. ATP + Isopentenyl phosphate <=> ADP + Isopentenyl diphosphate (R10093, EC 2.7.4.26). Catalysed by isopentenyl phosphate kinase: PNA2_0206.
Step 11: Isopentenyl diphosphate <=> Dimethylallyl diphosphate (R01123, EC 5.3.3.2). Catalysed by isopentenyl-diphosphate Delta-isomerase: PNA2_1744.

## C10-C20 isoprenoid biosynthesis, bacteria (module M00364, complete in this genome)
Step 1: Dimethylallyl diphosphate + Isopentenyl diphosphate => Geranyl diphosphate. Dimethylallyl diphosphate + Isopentenyl diphosphate <=> Diphosphate + Geranyl diphosphate (R01658, EC 2.5.1.1). Catalysed by geranylgeranyl diphosphate synthase, type I: PNA2_1486.
Step 2: Geranyl diphosphate + Isopentenyl diphosphate => trans,trans-Farnesyl diphosphate. Geranyl diphosphate + Isopentenyl diphosphate <=> Diphosphate + trans,trans-Farnesyl diphosphate (R02003, EC 2.5.1.10). Catalysed by geranylgeranyl diphosphate synthase, type I: PNA2_1486.
Step 3: trans,trans-Farnesyl diphosphate + Isopentenyl diphosphate => Geranylgeranyl diphosphate. trans,trans-Farnesyl diphosphate + Isopentenyl diphosphate <=> Diphosphate + Geranylgeranyl diphosphate (R02061, EC 2.5.1.29). Catalysed by geranylgeranyl diphosphate synthase, type I: PNA2_1486.

## Further reactions
* S-Farnesyl protein => Protein C-terminal S-farnesyl-L-cysteine. S-Farnesyl protein + H2O <=> Protein C-terminal S-farnesyl-L-cysteine + Peptide (R09845, EC 3.4.24.84). Catalysed by STE24 endopeptidase: PNA2_1717.
* Geranylgeranyl diphosphate => tritrans,heptacis-Undecaprenyl diphosphate. Geranylgeranyl diphosphate + 7 Isopentenyl diphosphate <=> 7 Diphosphate + tritrans,heptacis-Undecaprenyl diphosphate (R09730, EC 2.5.1.89). Catalysed by tritrans,polycis-undecaprenyl-diphosphate synthase [geranylgeranyl-diphosphate specific]: PNA2_0175.

## Compounds on the reference map, across all species
Pyruvate; Acetyl-CoA; D-Glyceraldehyde 3-phosphate; Isopentenyl diphosphate; Dimethylallyl diphosphate; Acetoacetyl-CoA; Geranyl diphosphate; Geranylgeranyl diphosphate; (S)-3-Hydroxy-3-methylglutaryl-CoA; (R)-Mevalonate; trans,trans-Farnesyl diphosphate; (R)-5-Phosphomevalonate; (2E,6E)-Farnesol; (R)-5-Diphosphomevalonate; all-trans-Hexaprenyl diphosphate; cis-1,4-Polyisoprene; 2-trans,6-trans-Farnesal; all-trans-Nonaprenyl diphosphate; all-trans-Octaprenyl diphosphate; all-trans-Heptaprenyl diphosphate; Protein C-terminal S-farnesyl-L-cysteine; di-trans,poly-cis-Undecaprenyl diphosphate; Protein C-terminal S-farnesyl-L-cysteine methyl ester; Phytyl diphosphate; ditrans,polycis-Polyprenyl diphosphate; Polyprenol; 2-C-Methyl-D-erythritol 4-phosphate; 4-(Cytidine 5'-diphospho)-2-C-methyl-D-erythritol; 2-Phospho-4-(cytidine 5'-diphospho)-2-C-methyl-D-erythritol; 1-Deoxy-D-xylulose 5-phosphate; 2-C-Methyl-D-erythritol 2,4-cyclodiphosphate; 1-Hydroxy-2-methyl-2-butenyl 4-diphosphate; Isoprene; 2-cis,6-trans-Farnesyl diphosphate; all-trans-Decaprenyl diphosphate; trans,octacis-Decaprenyl diphosphate; Farnesylcysteine; 2-cis,6-cis-Farnesyl diphosphate; tritrans,heptacis-Undecaprenyl diphosphate; trans,polycis-Polyprenyl diphosphate; S-Farnesyl protein; trans,trans-Farnesyl phosphate; Isopentenyl phosphate; (R)-Mevalonate 3-phosphate; (R)-Mevalonate 3,5-bisphosphate; trans-Anhydromevalonate 5-phosphate

## Modules complete in this genome
* C10-C20 isoprenoid biosynthesis, bacteria (M00364)
* C10-C20 isoprenoid biosynthesis, archaea (M00365)
* C5 isoprenoid biosynthesis, mevalonate pathway, archaea (M00849)

## Related pathways
* Glycolysis / Gluconeogenesis; Cysteine and methionine metabolism
